One subsystem of 2828363.26 (emmamglass/ProbioticsAndWomensHealth), a genome-scale metabolic model of Corynebacterium kroppenstedtii: 8 reactions and 12 genes.
The model file names no subsystems; reactions are grouped by the subsystem or pathway that their identifiers have in BiGG, VMH, KEGG or MetaCyc, so a group may be only a fragment of its pathway.
Gene identifiers with a prefix, such as ckp:ckrop_0719, appear to be sequence matches in KEGG and can belong to other species.

reaction | equation | compartment | EC | gene rule | PMID
Hexokinase | D-Glucose + ATP ⇌ ADP + H+ + D-glucose-6-phosphate | cytosol | 2.7.1.1, 2.7.1.2 | ckp:ckrop_0719 or ckp:ckrop_1865 | -
Dttp:Alpha-D-Glucose-1-Phosphate Thymidylyltransferase | TTP + Glucose-1-phosphate ⇌ dTDPglucose + PPi | cytosol | 2.7.7.24 | ckp:ckrop_0065 or xyl:ET495_09035 | -
Dtdp-Glucose 4,6-Dehydratase | dTDPglucose → dTDP-4-oxo-6-deoxy-D-glucose + H2O | cytosol | 4.2.1.46 | hma:rrnAC2178 or ckp:ckrop_1898 | -
dTDP-4-dehydro-6-deoxy-D-glucose 3,5-epimerase | dTDP-4-oxo-6-deoxy-D-glucose ⇌ dTDP-4-oxo-L-rhamnose | cytosol | 5.1.3.13 | ckp:ckrop_1897 | -
Dtdp-4-Dehydrorhamnose Reductase | dTDP-4-oxo-L-rhamnose + NADPH + H+ ⇌ dTDP-rhamnose + NADP | cytosol | 1.1.1.133 | ckp:ckrop_1520 | -
ATP:streptomycin 6-phosphotransferase | Streptomycin + ATP ⇌ Streptomycin 6-phosphate + ADP + H+ | cytosol | 2.7.1.72 | esl:O3K_00460 | -
1D-myo-inositol-3-phosphate lyase (isomerizing) | 6-O-phosphonato-alpha-D-glucopyranose → Inositol 3-phosphate | cytosol | 5.5.1.4 | ckp:ckrop_1148 | -
Myo-Inositol-1(Or 4)-Monophosphatase | Inositol 3-phosphate + H2O → Phosphate + L-Inositol | cytosol | 3.1.3.25 | ckp:ckrop_1059 or ckp:ckrop_0792 | -

Subsystem: Streptomycin biosynthesis